A KEGG organism pathway
Organism: Microbacterium sp. HA-8 (Prokaryotes > Bacteria > Actinomycetota > Microbacterium)
The steps and any description are KEGG's general ones. This genome's genes are matched to them by orthology.

[Reactions]
  L-Glutamate => gamma-L-Glutamyl-L-cysteine. ATP + L-Glutamate + L-Cysteine <=> ADP + Orthophosphate + gamma-L-Glutamyl-L-cysteine (R00894, EC 6.3.2.2). Catalysed by glutamate---cysteine ligase / carboxylate-amine ligase: AB2L57_10045.
  5-Oxoproline => L-Glutamate. ATP + 5-Oxoproline + 2 H2O <=> ADP + Orthophosphate + L-Glutamate (R00251, EC 3.5.2.9). Catalysed by 5-oxoprolinase (ATP-hydrolysing) subunit A: pxpA (AB2L57_02715).
  Glutathione => Glutathione disulfide. Hydrogen peroxide + 2 Glutathione <=> Glutathione disulfide + 2 H2O (R00274, EC 1.11.1.9). Catalysed by glutathione peroxidase: AB2L57_11065.
  Cys-Gly => Glycine + L-Cysteine. Cys-Gly + H2O <=> L-Cysteine + Glycine (R00899, EC 3.4.11.1, 3.4.11.2). Catalysed by leucyl aminopeptidase: AB2L57_12105; aminopeptidase N: pepN (AB2L57_10415).
  R-S-Cysteinylglycine => S-Substituted L-cysteine + Glycine. R-S-Cysteinylglycine + H2O <=> S-Substituted L-cysteine + Glycine (R04951, EC 3.4.11.1, 3.4.11.2). Catalysed by leucyl aminopeptidase: AB2L57_12105; aminopeptidase N: pepN.
  NADP+ => NADPH. Isocitrate + NADP+ <=> 2-Oxoglutarate + CO2 + NADPH + H+ (R00267, EC 1.1.1.42). Catalysed by isocitrate dehydrogenase: AB2L57_04900.
  NADP+ => NADPH. 6-Phospho-D-gluconate + NADP+ <=> D-Ribulose 5-phosphate + CO2 + NADPH + H+ (R01528, EC 1.1.1.44). Catalysed by 6-phosphogluconate dehydrogenase: gndA (AB2L57_06745).
  NADP+ => NADPH. beta-D-Glucose 6-phosphate + NADP+ <=> D-Glucono-1,5-lactone 6-phosphate + NADPH + H+ (R02736, EC 1.1.1.363, 1.1.1.49). Catalysed by glucose-6-phosphate 1-dehydrogenase: zwf (AB2L57_08800).

Name of this pathway: Glutathione metabolism - Microbacterium sp. HA-8
KEGG pathway mici00480
Class: Metabolism > Metabolism of other amino acids
